One subsystem of Path2Models BMID000000142607, a genome-scale metabolic model of Bifidobacterium breve (strain NCIMB 8807 / UCC2003): 1 reaction and 1 gene.
The model assigns no subsystems; reactions are grouped by the KEGG pathway of their KEGG reaction, so a group may be only a fragment of its pathway. Arrows are two-way because the pipeline did not curate directions.

1. Acetyl-CoA:carbon-dioxide ligase (ADP-forming), EC 6.4.1.2
   H(+) + malonyl-CoA(5-) + ADP + phosphate ⇌ acetyl-CoA(4-) + ATP + bicarbonate  (intracellular)
   Genes: Bbr_1721
   KEGG R00742

Subsystem: Aflatoxin biosynthesis